Tryptophan metabolism in Homo sapiens
Subsystem of blankName (saracardoso/Metabolic_Models), a genome-scale metabolic model of Homo sapiens. It holds 14 reactions and 19 genes.

1. MAR03164, EC 4.2.1.17
   crotonyl-CoA + H2O → (S)-3-hydroxybutyryl-CoA  (mitochondria)
   Genes: HADHA and EHHADH and ECHS1
   Evidence: PMID 1735445, 8012501, 8188243, 13295248

2. MAR03166, EC 1.1.1.35, 1.1.1.211
   (S)-3-hydroxybutyryl-CoA + NAD+ → acetoacetyl-CoA + H+ + NADH  (mitochondria)
   Genes: HSD17B10 and HADHA and HADH
   Evidence: PMID 10231530, 10329704, 1651711, 1735445, 6773478, 7150615, 8188243, 8687463, 9553139, 8687463, 10231530

3. MAR03885, EC 2.3.1.9
   acetoacetyl-CoA + CoA ⇌ 2 acetyl-CoA  (mitochondria)
   Genes: ACAT1
   Evidence: PMID 10064897, 10806397, 1121274, 11330060, 15733928, 1679347, 16927236, 17236799, 1735445, 1979337, 3194209, 6131897, 6378901, 7911016, 8241273, 3709573

4. MAR04250
   2-amino-3-carboxymuconate semialdehyde → H+ + H2O + quinolinate  (cytosol)

5. MAR08091, EC 4.1.1.28
   3-hydroxy-L-kynurenine + H+ → 3-hydroxykynurenamine + CO2  (cytosol)
   Genes: DDC

6. MAR08092, EC 1.4.3.4
   3-hydroxykynurenamine + O2 → 4,8-dihydroxyquinoline + H+ + H2O2 + NH3  (cytosol)
   Genes: MAOB or MAOA

7. MAR08563, EC 1.2.1.4, 1.2.1.5
   H2O + indole-3-acetaldehyde + NAD+ → 2 H+ + indoleacetate + NADH  (mitochondria)
   Genes: ALDH2 or ALDH1B1 or ALDH7A1 Closed in the default model.

8. MAR08564, EC 2.6.1.7
   AKG + kynurenine → 4-(2-aminophenyl)-2,4-dioxobutanoate + glutamate  (cytosol)
   Genes: AADAT or KYAT3 or KYAT1 Closed in the default model.

9. MAR08565
   4-(2-aminophenyl)-2,4-dioxobutanoate → 4-hydroxy-2-quinolinecarboxylic acid + H2O  (cytosol) Closed in the default model.

10. MAR08566, EC 1.14.14.1
   H+ + melatonin + NADPH + O2 → 6-hydroxymelatonin + H2O + NADP+  (cytosol)
   Genes: CYP1B1 or CYP1A1 or CYP1A2 or CYP2C19 Closed in the default model.

11. RE2426C (MAR03119), EC 3.4.21.59
   H2O + melatonin → 6-hydroxymelatonin + 2 H+  (cytosol)
   Evidence: PMID 12044950 Closed in the default model.

12. RE2439C (MAR03120), EC 2.5.1.18
   4 H+ + 3 melatonin + 4 O2- → 3 formyl-N-acetyl-5-methoxykynurenamine + 2 H2O  (cytosol)
   Evidence: PMID 12044950

13. RE2601C (MAR03168), EC 3.4.15.1
   H2O + melatonin → H+ + melatonin radical  (cytosol)
   Evidence: PMID 12044950 Closed in the default model.

14. RE2746C (MAR03255)
   melatonin radical → cyclic-3-hydroxymelatonin + H+  (cytosol)
   Evidence: PMID 12044950 Closed in the default model.

Genes: HADHA, EHHADH, ECHS1, HSD17B10, HADH, ACAT1, DDC, MAOB, MAOA, ALDH2, ALDH1B1, ALDH7A1, AADAT, KYAT3, KYAT1, CYP1B1, CYP1A1, CYP1A2, CYP2C19